Thiamine metabolism - Streptococcus agalactiae 138P
KEGG pathway sagp00730
Organism: Streptococcus agalactiae 138P (Prokaryotes > Bacteria > Bacilli > Streptococcus)
The steps and any description are KEGG's general ones. This genome's genes are matched to them by orthology.
Class: Metabolism > Metabolism of cofactors and vitamins

Thiamine salvage pathway, HMP/HET => TMP (module M00899, complete in this genome):
Step 1: 5-(2-Hydroxyethyl)-4-methylthiazole => 4-Methyl-5-(2-phosphooxyethyl)thiazole. ATP + 5-(2-Hydroxyethyl)-4-methylthiazole <=> ADP + 4-Methyl-5-(2-phosphooxyethyl)thiazole (R04448, EC 2.7.1.50). Catalysed by hydroxyethylthiazole kinase: V193_03990.
Step 2: New starting compound: 4-Amino-5-hydroxymethyl-2-methylpyrimidine => 4-Amino-2-methyl-5-(phosphooxymethyl)pyrimidine. ATP + 4-Amino-5-hydroxymethyl-2-methylpyrimidine <=> ADP + 4-Amino-2-methyl-5-(phosphooxymethyl)pyrimidine (R03471, EC 2.7.1.49). Catalysed by hydroxymethylpyrimidine/phosphomethylpyrimidine kinase: V193_03985.
Step 3: 4-Amino-2-methyl-5-(phosphooxymethyl)pyrimidine => 4-Amino-5-hydroxymethyl-2-methylpyrimidine diphosphate. ATP + 4-Amino-2-methyl-5-(phosphooxymethyl)pyrimidine <=> ADP + 4-Amino-5-hydroxymethyl-2-methylpyrimidine diphosphate (R04509, EC 2.7.4.7). Catalysed by hydroxymethylpyrimidine/phosphomethylpyrimidine kinase: V193_03985.
Step 4: 4-Amino-5-hydroxymethyl-2-methylpyrimidine diphosphate + 4-Methyl-5-(2-phosphooxyethyl)thiazole => Thiamin monophosphate. 4-Amino-5-hydroxymethyl-2-methylpyrimidine diphosphate + 4-Methyl-5-(2-phosphooxyethyl)thiazole <=> Diphosphate + Thiamin monophosphate (R03223, EC 2.5.1.3). Catalysed by thiamine-phosphate pyrophosphorylase: V193_03995.

Further reactions:
* Adenylyl-[sulfur-carrier protein] => Thiocarboxy-[sulfur-carrier protein]. [Enzyme]-S-sulfanylcysteine + Adenylyl-[sulfur-carrier protein] + Reduced acceptor <=> AMP + Thiocarboxy-[sulfur-carrier protein] + [Enzyme]-cysteine + Acceptor (R07461, EC 2.8.1.4). Catalysed by tRNA uracil 4-sulfurtransferase: V193_06095.
* 4-Amino-5-hydroxymethyl-2-methylpyrimidine diphosphate + 2-(2-Carboxy-4-methylthiazol-5-yl)ethyl phosphate => Thiamin monophosphate. 4-Amino-5-hydroxymethyl-2-methylpyrimidine diphosphate + 2-(2-Carboxy-4-methylthiazol-5-yl)ethyl phosphate <=> Thiamin monophosphate + Diphosphate + CO2 (R10712, EC 2.5.1.3). Catalysed by thiamine-phosphate pyrophosphorylase: V193_03995.
* Thiamin monophosphate => Thiamine. Thiamin monophosphate + H2O <=> Thiamine + Orthophosphate (R02135, EC 3.1.3.100). Catalysed by ribosome biogenesis GTPase / thiamine phosphate phosphatase: V193_07975.
* Thiamine => Thiamin diphosphate. ATP + Thiamine <=> AMP + Thiamin diphosphate (R00619, EC 2.7.6.2). Catalysed by thiamine pyrophosphokinase: V193_07965.
* Thiamin diphosphate => Thiamin monophosphate. Thiamin diphosphate + H2O <=> Thiamin monophosphate + Orthophosphate (R00615, EC 3.6.1.-). Catalysed by ribosome biogenesis GTPase / thiamine phosphate phosphatase: V193_07975.
* Thiamin diphosphate => Thiamin triphosphate. Thiamin diphosphate + ADP <=> Thiamin triphosphate + AMP (R11319, EC 2.7.4.3). Catalysed by adenylate kinase: V193_01390.
* Thiamine => 4-Amino-5-hydroxymethyl-2-methylpyrimidine + 5-(2-Hydroxyethyl)-4-methylthiazole. Thiamine + H2O <=> 4-Amino-5-hydroxymethyl-2-methylpyrimidine + 5-(2-Hydroxyethyl)-4-methylthiazole + H+ (R02133, EC 3.5.99.2). Catalysed by thiaminase (transcriptional activator TenA): V193_03980.
* 4-Amino-5-aminomethyl-2-methylpyrimidine => 4-Amino-5-hydroxymethyl-2-methylpyrimidine. 4-Amino-5-aminomethyl-2-methylpyrimidine + H2O <=> 4-Amino-5-hydroxymethyl-2-methylpyrimidine + Ammonia (R09993, EC 3.5.99.2). Catalysed by thiaminase (transcriptional activator TenA): V193_03980.
* [Enzyme]-cysteine + L-Cysteine => [Enzyme]-S-sulfanylcysteine. [Enzyme]-cysteine + L-Cysteine <=> [Enzyme]-S-sulfanylcysteine + L-Alanine (R07460, EC 2.8.1.7). Catalysed by cysteine desulfurase: V193_05030, V193_06100.

Modules complete in this genome:
* Thiamine salvage pathway, HMP/HET => TMP (M00899)
